Methionine Metabolism in Bifidobacterium adolescentis ATCC 15703
Subsystem of EMBL GEMs Bifidobacterium adolescentis ATCC 15703, a genome-scale metabolic model of Bifidobacterium adolescentis ATCC 15703. It holds 21 reactions and 12 genes.
The model file names no subsystems; reactions are grouped by the subsystem or pathway that their identifiers have in BiGG, VMH, KEGG or MetaCyc, so a group may be only a fragment of its pathway.

- Acetyl-CoA + L-Homoserine ⇌ CoA + O Acetyl L homoserine in the cytosol. Homoserine O trans acetylase (EC 2.3.1.31), encoded by BAD_RS03185 [WP_003808765_1] or BAD_RS07565 [WP_011743723_1].
- Hydrogen sulfide + O Acetyl L homoserine → Acetate + H+ + L-Homocysteine in the cytosol. O acetylhomoserine  thiol  lyase (EC 2.5.1.49), encoded by BAD_RS02235 [WP_003808298_1] or BAD_RS03185 [WP_003808765_1] or BAD_RS02705 [WP_011742956_1].
- S-Adenosyl-L-homocysteine + H2O ⇌ Adenosine + L-Homocysteine in the cytosol. Adenosylhomocysteinase (EC 3.3.1.1), no gene assigned.
- L-Homocysteine + L-Serine → L-Cystathionine + H2O in the cytosol. Cystathionine beta synthase (EC 4.2.1.22), encoded by BAD_RS02600 [WP_021913663_1].
- L-Cystathionine + H2O → 2-Oxobutanoate + L-Cysteine + Ammonium in the cytosol. Cystathionine g lyase (EC 4.4.1.1), encoded by BAD_RS02705 [WP_011742956_1].
- L-Cysteine + O Acetyl L homoserine → Acetate + L-Cystathionine + H+ in the cytosol. Metb1 (EC 2.5.1.48), encoded by BAD_RS02705 [WP_011742956_1].
- L-Cystathionine + H2O → L-Homocysteine + Ammonium + Pyruvate in the cytosol. Cystathionine b-lyase (EC 4.4.1.8), encoded by BAD_RS03380 [WP_003808927_1] or BAD_RS02705 [WP_011742956_1].
- S-Adenosyl-L-methionine + L-Homocysteine → S-Adenosyl-L-homocysteine + H+ + L-Methionine in the cytosol. Homocysteine S-methyltransferase (EC 2.1.1.10), encoded by WP_080505115.1.
- S-Adenosyl-L-homocysteine + H2O → Adenine + S-Ribosyl-L-homocysteine in the cytosol. S-adenosylhomocysteine nucleosidase (EC 3.2.2.9), encoded by mtnN [WP_003807845_1].
- S-Ribosyl-L-homocysteine → 4,5-dihydroxy-2,3-pentanedione + L-Homocysteine in the cytosol. S-ribosylhomocysteine cleavage enzyme (EC 4.4.1.21), encoded by BAD_RS02615 [WP_011742946_1].
- 4,5-dihydroxy-2,3-pentanedione → (2R,4S)-2-methyl-2,4-dihydroxydihydrofuran-3-one in the cytosol. 4,5-dihydroxy-2,3-pentanedione cyclization (spontaneous), spontaneous (no gene).
- H2O + (2R,4S)-2-methyl-2,4-dihydroxydihydrofuran-3-one → (2R,4S)-2-methyl-2,3,3,4-tetrahydroxytetrahydrofuran in the cytosol. (2R,4S)-2-methyl-2,3,3,4-tetrahydroxytetrahydrofuran synthesis (spontaneous), spontaneous (no gene).
- L-Homocysteine + S-Methyl-L-methionine → H+ + 2 L-Methionine in the cytosol. Homocysteine Methyltransferase (EC 2.1.1.10), encoded by WP_080505115.1.
- ATP + H2O + L-Methionine → S-Adenosyl-L-methionine + Phosphate + Diphosphate in the cytosol. Methionine adenosyltransferase (EC 2.5.1.6), encoded by metK [WP_011742983_1].
- S-Adenosyl-L-methionine + Cytosine ⇌ S-Adenosyl-L-homocysteine + H+ + 5-Methylcytosine in the cytosol. Cytosine 5 methyltransferase (EC 2.1.1.37), encoded by dcm [WP_011743555_1].
- 5-Methyltetrahydrofolate + L-Homocysteine → H+ + L-Methionine + 5,6,7,8-Tetrahydrofolate in the cytosol. Methionine synthase (EC 2.1.1.13), encoded by metE [WP_011743157_1].
- 5-Methyltetrahydrofolate + L-Homocysteine → L-Methionine + 5,6,7,8-Tetrahydrofolate in the cytosol. METS (EC 2.1.1.13), encoded by metE [WP_011743157_1].
- L-Cysteine + O-Succinyl-L-homoserine → L-Cystathionine + H+ + Succinate in the cytosol. O-succinylhomoserine lyase (L-cysteine) (EC 2.5.1.48), encoded by BAD_RS03185 [WP_003808765_1] or BAD_RS02705 [WP_011742956_1].
- L-Homoserine + Succinyl-CoA → CoA + O-Succinyl-L-homoserine in the cytosol. Homoserine O-succinyltransferase (EC 2.3.1.46), encoded by BAD_RS07565 [WP_011743723_1].
- Hydrogen sulfide + O-Succinyl-L-homoserine → H+ + L-Homocysteine + Succinate in the cytosol. O-succinylhomoserine lyase (H2S) (EC 2.5.1.48), encoded by BAD_RS03185 [WP_003808765_1] or BAD_RS02705 [WP_011742956_1].
- H2O + O-Succinyl-L-homoserine → 2-Oxobutanoate + H+ + Ammonium + Succinate in the cytosol. O succinylhomoserine lyase  elimination   reversible (EC 4.2.99.9), encoded by BAD_RS02705 [WP_011742956_1].